AGORA2 Escherichia coli TW14301: Nucleotide salvage pathway
Organism: Escherichia coli TW14301
4 reactions and 4 genes.

reaction | equation | compartment | EC | gene rule | PMID
ADPT: Adenine Phosphoribosyltransferase | Adenine + 5-Phospho-alpha-D-ribose 1-diphosphate -> AMP + Diphosphate | cytosol | 2.4.2.7, 2.4.2.8 | ECTW14301_RS21660 | -
GUAPRT: Guanine Phosphoribosyltransferase | Guanine + 5-Phospho-alpha-D-ribose 1-diphosphate -> GMP + Diphosphate | cytosol | 2.4.2.22, 2.4.2.7, 2.4.2.8 | ECTW14301_RS23490 or ECTW14301_RS22835 | -
HXPRT: Hypoxanthine Phosphoribosyltransferase (Hypoxanthine) | Hypoxanthine + 5-Phospho-alpha-D-ribose 1-diphosphate -> IMP + Diphosphate | cytosol | 2.4.2.8 | ECTW14301_RS23490 | -
UPPRT: uracil phosphoribosyltransferase | 5-Phospho-alpha-D-ribose 1-diphosphate + uracil -> Diphosphate + UMP | cytosol | 2.4.2.9 | ECTW14301_RS09515 and unknown gene | -